One subsystem of Path2Models BMID000000141183, a genome-scale metabolic model of Francisella sp. (strain TX077308): 19 reactions and 19 genes.
The model assigns no subsystems; reactions are grouped by the KEGG pathway of their KEGG reaction, so a group may be only a fragment of its pathway. Arrows are two-way because the pipeline did not curate directions.

- H(+) + hydrogen peroxide + Iminoaspartate <=> dioxygen + L-aspartate(1-) in the intracellular. L-aspartate:oxygen oxidoreductase (EC 1.4.3.16), encoded by F7308_1482 or MetaCyc_GHZ6_1516_MONOMER.
- H(+) + H(+) + Iminoaspartate + NADPH <=> L-aspartate(1-) + NADP(+) in the intracellular. L-aspartate:NADP+ oxidoreductase (deaminating) (EC 1.4.1.21), encoded by F7308_1482.
- H(+) + H(+) + NADH(2-) + Iminoaspartate <=> L-aspartate(1-) + NAD(+) in the intracellular. L-aspartate:NAD+ oxidoreductase (deaminating) (EC 1.4.1.21), encoded by F7308_1482.
- H(+) + diphosphate(3-) + AMP + NAD(+) <=> NH4(+) + ATP + deamido-NAD(2-) in the intracellular. deamido-NAD+:ammonia ligase (AMP-forming) (EC 6.3.1.5, 6.3.5.1), encoded by F7308_1047 or MetaCyc_GHZ6_1077_MONOMER.
- H(+) + nicotinate beta-D-ribonucleotide + ATP <=> diphosphate(3-) + deamido-NAD(2-) in the intracellular. ATP:nicotinamide-nucleotide adenylyltransferase (EC 2.7.7.1, 2.7.7.18), encoded by F7308_1863.
- H2O + ATP + deamido-NAD(2-) + L-glutamine zwitterion <=> H(+) + diphosphate(3-) + AMP + NAD(+) + L-glutamate in the intracellular. Deamido-NAD+:L-glutamine amido-ligase (AMP-forming) (EC 6.3.1.5, 6.3.5.1), encoded by F7308_1047.
- H(+) + ATP + beta-nicotinamide D-ribonucleotide <=> diphosphate(3-) + NAD(+) in the intracellular. ATP:nicotinamide-nucleotide adenylyltransferase (EC 2.7.7.1, 2.7.7.18), encoded by F7308_1863 or MetaCyc_GHZ6_1901_MONOMER.
- H(+) + NADP(+) + ADP <=> ATP + NAD(+) in the intracellular. ATP:NAD+ 2'-phosphotransferase (EC 2.7.1.23), encoded by F7308_0919 or F7308_1535 or MetaCyc_GHZ6_940_MONOMER.
- NADPH + NAD(+) <=> NADH(2-) + NADP(+) in the intracellular. NADPH:NAD+ oxidoreductase (EC 1.6.1.1, 1.6.1.2), encoded by F7308_1535 or F7308_0919 or MetaCyc_GHZ6_1570_MONOMER.
- H2O + NADP(+) <=> NAD(+) + phosphate in the intracellular. NADP+ 2'-phosphohydrolase (EC 3.1.3.-), encoded by MetaCyc_GHZ6_1254_MONOMER.
- H2O + NAD(+) <=> 2 H(+) + AMP + beta-nicotinamide D-ribonucleotide in the intracellular. NAD+ phosphohydrolase (EC 3.6.1.22, 3.6.1.9, 6.5.1.2), encoded by MetaCyc_GHZ6_1661_MONOMER.
- H2O + beta-nicotinamide D-ribonucleotide <=> beta-nicotinamide D-riboside + phosphate in the intracellular. Nicotinamide ribonucleotide phosphohydrolase (EC 3.1.3.5), encoded by MetaCyc_GHZ6_1661_MONOMER.
- H(+) + nicotinamide + alpha-D-ribose 1-phosphate(2-) <=> beta-nicotinamide D-riboside + phosphate in the intracellular. N-Ribosylnicotinamide:orthophosphate ribosyltransferase (EC 2.4.2.1), encoded by F7308_1650.
- H(+) + beta-nicotinamide D-ribonucleotide + ADP <=> beta-nicotinamide D-riboside + ATP in the intracellular. ATP:N-ribosylnicotinamide 5'-phosphotransferase (EC 2.7.1.22), no gene assigned.
- H(+) + nicotinamide + 5-phosphoribosyl diphosphate <=> diphosphate(3-) + beta-nicotinamide D-ribonucleotide in the intracellular. nicotinamide-D-ribonucleotide:diphosphate phospho-alpha-D-ribosyltransferase (EC 2.4.2.12), encoded by MetaCyc_GHZ6_1077_MONOMER or MetaCyc_GHZ6_848_MONOMER.
- 2 H(+) + 5-phosphoribosyl diphosphate + quinolinate(2-) <=> diphosphate(3-) + CO(2) + nicotinate beta-D-ribonucleotide in the intracellular. Nicotinate-nucleotide:pyrophosphate phosphoribosyltransferase (carboxylating) (EC 2.4.2.19), encoded by F7308_1483 or MetaCyc_GHZ6_1517_MONOMER.
- H(+) + nicotinate + 5-phosphoribosyl diphosphate <=> diphosphate(3-) + nicotinate beta-D-ribonucleotide in the intracellular. Nicotinate D-ribonucleotide:diphosphate phosphoribosyltransferase (EC 2.4.2.11), encoded by F7308_0828.
- Iminoaspartate + glycerone phosphate <=> 2 H2O + quinolinate(2-) + phosphate in the intracellular. glycerone phosphate:iminosuccinate alkyltransferase (cyclizing) (EC 2.5.1.72), encoded by F7308_1484 or MetaCyc_GHZ6_1518_MONOMER.
- H(+) + nicotinate + alpha-D-ribose 1-phosphate(2-) <=> beta-D-ribosylnicotinate + phosphate in the intracellular. Nicotinate D-ribonucleoside:orthophosphate ribosyltransferase (EC 2.4.2.1), encoded by F7308_1650.

Subsystem: Nicotinate and nicotinamide metabolism